Reactions with no subsystem in Lascolabacillus massiliensis SIT8
Subsystem of EMBL GEMs Lascolabacillus massiliensis SIT8, a genome-scale metabolic model of Lascolabacillus massiliensis SIT8. It holds 10 reactions and 6 genes.

1. Arsenate reductase (thioredoxin), EC 1.20.4.4
   Arsenate + Reduced thioredoxin → Arsenite + H2O + Oxidized thioredoxin  (cytosol)
   Genes: WP_053827018.1

2. IMP cyclohydrolase, EC 3.5.4.10
   5-Formamido-1-(5-phospho-D-ribosyl)imidazole-4-carboxamide → H2O + IMP  (cytosol)
   Genes: WP_053826166.1

3. Acetohydroxy acid isomeroreductase, EC 1.1.1.86
   (S)-2-Acetolactate + H+ + Nicotinamide adenine dinucleotide phosphate - reduced → (R)-2,3-Dihydroxy-3-methylbutanoate + Nicotinamide adenine dinucleotide phosphate  (cytosol)

4. Phosphoglycerate kinase
   3-Phospho-D-glyceroyl phosphate + ADP ⇌ 3-Phospho-D-glycerate + ATP  (cytosol)
   Genes: WP_053826790.1

5. SCYSSL
   2 Reduced glutathione + S-Sulfo-L-cysteine ⇌ L-Cysteine + Oxidized glutathione + H+ + Sulfite  (cytosol)

6. Biomass reaction
   0.000215957 10-Formyltetrahydrofolate + 0.497466 L-Alanine + 0.000215957 S-Adenosyl-L-methionine + 0.286451 L-Arginine + 0.233442 L-Asparagine + 0.233442 L-Aspartate + 52.4155 ATP + 0.00504062 Calcium + 0.00504062 Chloride + 0.000557809 Coenzyme A + 9.68419e-05 Co2+ + 0.129292 CTP + 0.000686609 Cu2+ + 0.0886878 L-Cysteine + 0.0253397 DATP + 0.0261638 DCTP + 0.0261638 DGTP + 0.0253397 DTTP + 0.000215957 Flavin adenine dinucleotide oxidized + 0.00650293 Fe2+ + 0.00756142 Fe3+ + 0.254849 L-Glutamine + 0.254849 L-Glutamate + 0.59329 Glycine + 0.208303 GTP + 47.0666 H2O + 0.0917461 L-Histidine + 0.281354 L-Isoleucine + 0.189029 Potassium + 0.436303 L-Leucine + 0.332324 L-Lysine + 0.148832 L-Methionine + 0.00840103 Magnesium + 0.000215957 5,10-Methylenetetrahydrofolate + 0.000669178 Mn2+ + 9.68419e-05 Menaquinol 8 + 0.00177318 Nicotinamide adenine dinucleotide + 0.000432883 Nicotinamide adenine dinucleotide phosphate + 0.179414 L-Phenylalanine + 0.214074 L-Proline + 0.000215957 Pyridoxal 5'-phosphate + 0.000215957 Riboflavin + 0.208977 L-Serine + 0.004201 Sulfate + 0.000215957 5,6,7,8-Tetrahydrofolate + 0.000215957 Thiamine diphosphate + 0.245675 L-Threonine + 0.0550478 L-Tryptophan + 0.133541 L-Tyrosine + 0.0968419 Undecaprenyl-diphospho-N-acetylmuramoyl-(N-acetylglucosamine)-L-ala-D-glu-meso-2,6-diaminopimeloyl-D-ala-D-ala + 0.139553 UTP + 0.409798 L-Valine + 0.000330231 Zinc → 52.2462 ADP + 52.2462 H+ + 52.242 Phosphate + 0.749462 Diphosphate  (cytosol)

7. Cysteine transaminase irreversible, EC 2.6.1.3
   L-Glutamate + Mercaptopyruvate → 2-Oxoglutarate + L-Cysteine  (cytosol)

8. LL-diaminopimelate aminotransferase, EC 2.6.1.83
   LL-2,6-Diaminoheptanedioate + 2-Oxoglutarate → L-Glutamate + H+ + H2O + 2,3,4,5-Tetrahydrodipicolinate  (cytosol)
   Genes: WP_053827010.1

9. Ferredoxin : nadp reductase
   H+ + Nicotinamide adenine dinucleotide - reduced + 2 Nicotinamide adenine dinucleotide phosphate + Ferredoxin (reduced form 4:2) → Nicotinamide adenine dinucleotide + 2 Nicotinamide adenine dinucleotide phosphate - reduced + Ferredoxin (oxidized form 4:2)  (cytosol)
   Genes: WP_045089607.1

10. Pyruvate synthase
   Coenzyme A + Pyruvate + Ferredoxin (oxidized form 4:2) ⇌ Acetyl-CoA + CO2 + H+ + Ferredoxin (reduced form 4:2)  (cytosol)
   Genes: WP_053826784.1

Genes: WP_053827018.1, WP_053827010.1, WP_045089607.1, WP_053826166.1, WP_053826790.1, WP_053826784.1